yeast_5_01_model_xml_with_groups (cnapy-org/metabolic-pathway-maps): Reactions with no subsystem (part 3 of 6)
Organism: Saccharomyces cerevisiae S288C
1335 reactions and 659 genes.

reaction | equation | compartment | EC | gene rule | PMID
2-isopropylmalate synthase | acetyl-CoA + 3-methyl-2-oxobutanoate + H2O -> H+ + coenzyme A + 2-isopropylmalate | mitochondrion | - | LEU4 [YNL104C] | -
3-methyl-2-oxobutanoate hydroxymethyltransferase | 3-methyl-2-oxobutanoate + 5,10-methylenetetrahydrofolate(2-) + H2O -> THF + 2-dehydropantoate | mitochondrion | - | ECM31 [YBR176W] | -
formate-tetrahydrofolate ligase | formate + THF + ATP -> 10-formyl-THF + phosphate + ADP | mitochondrion | - | MIS1 [YBR084W] | -
methenyltetrahydrifikate cyclohydrolase | 5,10-methenyl-THF + H2O <-> H+ + 10-formyl-THF | mitochondrion | - | MIS1 [YBR084W] | -
methionyl-tRNA formyltransferase | 10-formyl-THF + Met-tRNA(Met) -> H+ + THF + fMet-tRNA(fMet) | mitochondrion | - | FMT1 [YBL013W] | -
glycine cleavage system | L-glycine + THF + NAD -> NADH + carbon dioxide + ammonium + 5,10-methylenetetrahydrofolate(2-) | mitochondrion | - | GCV3 [YAL044C] and GCV1 [YDR019C] and LPD1 [YFL018C] and GCV2 [YMR189W] | -
glycine hydroxymethyltransferase | L-serine + THF <-> L-glycine + 5,10-methylenetetrahydrofolate(2-) + H2O | mitochondrion | - | SHM1 [YBR263W] | -
methylenetetrahydrofolate dehydrogenase (NADP) | 5,10-methylenetetrahydrofolate(2-) + NADP(+) -> NADPH + 5,10-methenyl-THF | mitochondrion | - | MIS1 [YBR084W] | -
tetrahydrofolate aminomethyltransferase | 5,10-methenyl-THF + H2O -> 5-formyltetrahydrofolic acid + H+ | mitochondrion | - | GCV3 [YAL044C] and PDB1 [YBR221C] and GCV1 [YDR019C] and PDA1 [YER178W] and GCV2 [YMR189W] | -
5-formethyltetrahydrofolate cyclo-ligase | 5-formyltetrahydrofolic acid + ATP -> ADP + phosphate + 5,10-methenyl-THF | mitochondrion | - | - | -
5-aminolevulinate synthase | H+ + L-glycine + succinyl-CoA -> carbon dioxide + coenzyme A + 5-aminolevulinate | mitochondrion | - | HEM1 [YDR232W] | -
glycine-cleavage complex (lipoylprotein) | lipoylprotein + H+ + L-glycine -> S(8)-aminomethyldihydrolipoylprotein + carbon dioxide | mitochondrion | - | GCV3 [YAL044C] and GCV1 [YDR019C] and LPD1 [YFL018C] and GCV2 [YMR189W] | -
glycine-cleavage complex (lipoylprotein) | H+ + THF + S(8)-aminomethyldihydrolipoylprotein -> dihydrolipoylprotein + ammonium + 5,10-methylenetetrahydrofolate(2-) | mitochondrion | - | GCV3 [YAL044C] and GCV1 [YDR019C] and LPD1 [YFL018C] and GCV2 [YMR189W] | -
glycine-cleavage complex (lipoylprotein) | dihydrolipoylprotein + NAD -> lipoylprotein + NADH + H+ | mitochondrion | - | GCV3 [YAL044C] and GCV1 [YDR019C] and LPD1 [YFL018C] and GCV2 [YMR189W] | -
glycine-cleavage complex (lipoamide) | H+ + L-glycine + lipoamide -> S(8)-aminomethyldihydrolipoamide + carbon dioxide | mitochondrion | - | GCV3 [YAL044C] and GCV1 [YDR019C] and LPD1 [YFL018C] and GCV2 [YMR189W] | -
glycine-cleavage system (lipoamide) | S(8)-aminomethyldihydrolipoamide + THF -> 5,10-methylenetetrahydrofolate(2-) + ammonium + dihydrolipoamide | mitochondrion | - | GCV3 [YAL044C] and GCV1 [YDR019C] and LPD1 [YFL018C] and GCV2 [YMR189W] | -
glycine-cleavage complex (lipoamide) | NAD + dihydrolipoamide -> NADH + H+ + lipoamide | mitochondrion | - | (GCV3 [YAL044C] and GCV1 [YDR019C] and LPD1 [YFL018C] and GCV2 [YMR189W]) or (KGD2 [YDR148C] and LPD1 [YFL018C] and KGD1 [YIL125W]) | -
oxoglutarate dehydrogenase (lipoamide) | H+ + 2-oxoglutarate + lipoamide <-> S(8)-succinyldihydrolipoamide + carbon dioxide | mitochondrion | - | KGD2 [YDR148C] and LPD1 [YFL018C] and KGD1 [YIL125W] | -
oxoglutarate dehydrogenase (dihydrolipoamide S-succinyltransferase) | coenzyme A + S(8)-succinyldihydrolipoamide -> succinyl-CoA + dihydrolipoamide | mitochondrion | - | KGD2 [YDR148C] and LPD1 [YFL018C] and KGD1 [YIL125W] | -
succinate-CoA ligase (ADP-forming) | succinyl-CoA + ADP + phosphate -> succinate + coenzyme A + ATP | mitochondrion | - | LSC2 [YGR244C] and LSC1 [YOR142W] | -
succinate dehydrogenase (ubiquinone-6) | ubiquinone-6 + succinate <-> fumarate + ubiquinol-6 | mitochondrion | - | (SDH4 [YDR178W] and SDH9 [YJL045W] and SDH3 [YKL141W] and SDH2 [YLL041C]) or (SDH4 [YDR178W] and SDH3 [YKL141W] and SDH1 [YKL148C] and SDH2 [YLL041C]) | -
fumarase | fumarate + H2O <-> (S)-malate | mitochondrion | - | FUM1 [YPL262W] | -
malic enzyme (NAD) | (S)-malate + NAD -> NADH + pyruvate + carbon dioxide | mitochondrion | - | MAE1 [YKL029C] | -
acetolactate synthase | H+ + 2 pyruvate -> 2-acetyllactic acid + carbon dioxide | mitochondrion | - | ILV6 [YCL009C] and ILV2 [YMR108W] | -
acetohydroxy acid isomeroreductase | H+ + NADPH + 2-acetyllactic acid -> NADP(+) + (R)-2,3-dihydroxy-3-methylbutanoate | mitochondrion | - | ILV5 [YLR355C] | -
dihydroxy-acid dehydratase (2,3-dihydroxy-3-methylbutanoate) | (R)-2,3-dihydroxy-3-methylbutanoate -> 3-methyl-2-oxobutanoate + H2O | mitochondrion | - | ILV3 [YJR016C] | -
aldehyde dehydrogenase (acetylaldehyde, NADP) | NADP(+) + acetaldehyde + H2O -> 2 H+ + NADPH + acetate | mitochondrion | - | ALD5 [YER073W] or ALD4 [YOR374W] | -
acetyl-CoA synthetase | acetate + coenzyme A + ATP -> acetyl-CoA + AMP + diphosphate | mitochondrion | - | ACS1 [YAL054C] | -
acetyl-CoA ACP transacylase | acetyl-CoA -> coenzyme A + acetyl-ACP | mitochondrion | - | ETR1 [YBR026C] and CEM1 [YER061C] and HTD2 [YHR067W] and OAR1 [YKL055C] and ACP1 [YKL192C] and MCT1 [YOR221C] | -
fatty acyl-ACP synthase (n-C8:0ACP), lumped reaction | 9 H+ + acetyl-ACP + 6 NADPH + 3 carboxyacetyl-ACP -> 3 carbon dioxide + 3 H2O + 6 NADP(+) + octanoyl-ACP | mitochondrion | - | ETR1 [YBR026C] and CEM1 [YER061C] and HTD2 [YHR067W] and OAR1 [YKL055C] and ACP1 [YKL192C] and MCT1 [YOR221C] | -
aldehyde dehydrogenase (indole-3-acetaldehyde, NADP) | NADP(+) + indol-3-ylacetaldehyde + H2O -> 2 H+ + NADPH + indole-3-acetate | mitochondrion | - | ALD5 [YER073W] or ALD4 [YOR374W] | -
isocitrate dehydrogenase (NADP+) | NADP(+) + isocitrate(3-) -> H+ + NADPH + 2-oxoglutarate + carbon dioxide | mitochondrion | - | IDP1 [YDL066W] | -
homocitrate synthase | 2-oxoglutarate + acetyl-CoA + H2O -> H+ + homocitrate(3-) + coenzyme A | mitochondrion | - | - | -
2-methylcitrate dehydratase | homocitrate(3-) <-> but-1-ene-1,2,4-tricarboxylic acid + H2O | mitochondrion | - | LYS4 [YDR234W] | -
homoacontinate hydratase | but-1-ene-1,2,4-tricarboxylic acid + H2O <-> homoisocitrate(3-) | mitochondrion | - | LYS4 [YDR234W] | -
homoisocitrate dehydrogenase | homoisocitrate(3-) + NAD <-> NADH + H+ + 2-oxaloglutaric acid | mitochondrion | - | LYS12 [YIL094C] | -
non-enzymatic reaction | H+ + 2-oxaloglutaric acid <-> carbon dioxide + 2-oxoadipic acid | mitochondrion | - | - | -
L-alanine transaminase | L-alanine + 2-oxoglutarate <-> pyruvate + L-glutamate | mitochondrion | - | ALT1 [YLR089C] | -
N-acteylglutamate synthase | acetyl-CoA + L-glutamate -> coenzyme A + N-acetyl-L-glutamate(2-) + H+ | mitochondrion | - | ARG2 [YJL071W] or ARG7 [YMR062C] | -
acetylglutamate kinase | ATP + N-acetyl-L-glutamate(2-) -> ADP + N-acetyl-L-gamma-glutamyl phosphate | mitochondrion | - | ARG56 [YER069W] | -
N-acetyl-g-glutamyl-phosphate reductase | H+ + NADPH + N-acetyl-L-gamma-glutamyl phosphate -> 2-acetamido-5-oxopentanoate + NADP(+) + phosphate | mitochondrion | - | ARG56 [YER069W] | -
acteylornithine transaminase | 2-acetamido-5-oxopentanoate + L-glutamate -> 2-oxoglutarate + N(2)-acetyl-L-ornithine | mitochondrion | - | ARG8 [YOL140W] | -
aspartate transaminase | 2-oxoglutarate + L-aspartate <-> L-glutamate + oxaloacetate(2-) | mitochondrion | - | AAT1 [YKL106W] | -
ornithine transacetylase | L-glutamate + N(2)-acetyl-L-ornithine -> ornithine + N-acetyl-L-glutamate(2-) | mitochondrion | - | ARG7 [YMR062C] | -
glutamyl-tRNA synthetase | tRNA(Glu), mitchondrial + L-glutamate + ATP -> AMP + diphosphate + Glu-tRNA(Glu) | mitochondrion | - | MSE1 [YOL033W] | -
leucine transaminase | 2-oxoglutarate + L-leucine <-> L-glutamate + 4-methyl-2-oxopentanoate | mitochondrion | - | BAT1 [YHR208W] | -
tyrosine transaminase | L-glutamate + 3-(4-hydroxyphenyl)pyruvate -> 2-oxoglutarate + L-tyrosine | mitochondrion | - | AAT1 [YKL106W] | -
L-erythro-4-hydroxyglutamate:2-oxoglutarate aminotransferase | 2-oxoglutarate + erythro-4-hydroxy-L-glutamic acid -> 4-hydroxy-2-oxoglutarate(2-) + L-glutamate | mitochondrion | - | AAT1 [YKL106W] | -
tyrosyl-tRNA synthetase | tRNA(Tyr), mitchondrial + ATP + L-tyrosine -> AMP + Tyr-tRNA(Tyr) + diphosphate | mitochondrion | - | MSY1 [YPL097W] | -
citrate synthase | oxaloacetate(2-) + acetyl-CoA + H2O -> H+ + citrate(3-) + coenzyme A | mitochondrion | - | CIT1 [YNR001C] or CIT3 [YPR001W] | -
citrate to cis-aconitate(3-) | citrate(3-) -> cis-aconitate(3-) + H2O | mitochondrion | - | ACO2 [YJL200C] or ACO1 [YLR304C] | -
spontaneous cis-aconitate(3-) to trans-aconitate | cis-aconitate(3-) <-> trans-aconitate(3-) | mitochondrion | - | - | -
cis-aconitate(3-) to isocitrate | cis-aconitate(3-) + H2O -> isocitrate(3-) | mitochondrion | - | ACO2 [YJL200C] or ACO1 [YLR304C] | -
isocitrate dehydrogenase (NAD+) | isocitrate(3-) + NAD -> NADH + 2-oxoglutarate + carbon dioxide | mitochondrion | - | IDH1 [YNL037C] and IDH2 [YOR136W] | -
2-methylcitrate synthase | propionyl-CoA + oxaloacetate(2-) + H2O -> H+ + 2-methylcitrate(3-) + coenzyme A | mitochondrion | - | CIT3 [YPR001W] | -
aconitase | 2-methylcitrate(3-) <-> (2S,3R)-3-hydroxybutane-1,2,3-tricarboxylic acid | mitochondrion | - | PDH1 [YPR002W] | -
methylisocitrate lyase | (2S,3R)-3-hydroxybutane-1,2,3-tricarboxylic acid -> pyruvate + succinate | mitochondrion | - | ICL2 [YPR006C] | -
pyruvate dehydrogenase | pyruvate + NAD + coenzyme A -> NADH + carbon dioxide + acetyl-CoA | mitochondrion | - | PDB1 [YBR221C] and PDA1 [YER178W] and LPD1 [YFL018C] and PDX1 [YGR193C] and LAT1 [YNL071W] | -
carnitine O-aceyltransferase | acetyl-CoA + (R)-carnitine -> coenzyme A + O-acetylcarnitine | mitochondrion | - | CAT2 [YML042W] | -
acetyl-CoA C-acetyltransferase | 2 acetyl-CoA -> coenzyme A + acetoacetyl-CoA | mitochondrion | - | ERG10 [YPL028W] | -
hydroxymethylglutaryl CoA synthase | acetyl-CoA + acetoacetyl-CoA + H2O -> H+ + coenzyme A + 3-hydroxy-3-methylglutaryl-CoA | mitochondrion | - | ERG13 [YML126C] | -
acetyl-CoA hydrolase | acetyl-CoA + H2O -> acetate + coenzyme A + H+ | mitochondrion | - | ACH1 [YBL015W] | -
D1-pyrroline-5-carboxylate dehydrogenase | L-glutamic 5-semialdehyde + NADP(+) + H2O -> 2 H+ + L-glutamate + NADPH | mitochondrion | - | PUT2 [YHR037W] | -
L-hydroxyproline dehydrogenase (NADP) | trans-4-hydroxy-L-proline + NADP(+) -> 2 H+ + NADPH + 1-pyrroline-3-hydroxy-5-carboxylic acid | mitochondrion | - | PUT2 [YHR037W] | -
L-1-pyrroline-3-hydroxy-5-carboxylate spontaneous conversion to L-4-hydroxyglutamate semialdehyde | H+ + 1-pyrroline-3-hydroxy-5-carboxylic acid + H2O -> L-4-hydroxyglutamic semialdehyde | mitochondrion | - | - | -
L-4-hydroxyglutamate semialdehyde dehydrogenase | NAD + L-4-hydroxyglutamic semialdehyde + H2O -> NADH + 2 H+ + erythro-4-hydroxy-L-glutamic acid | mitochondrion | - | PUT2 [YHR037W] | -
L-1-pyrroline-3-hydroxy-5-carboxylate dehydrogenase | NAD + 1-pyrroline-3-hydroxy-5-carboxylic acid + 2 H2O -> NADH + H+ + erythro-4-hydroxy-L-glutamic acid | mitochondrion | - | PUT2 [YHR037W] | -
fatty-acyl-ACP synthase (n-C10:0ACP) | 3 H+ + 2 NADPH + carboxyacetyl-ACP + octanoyl-ACP -> carbon dioxide + H2O + 2 NADP(+) + decanoyl-ACP | mitochondrion | - | ETR1 [YBR026C] and CEM1 [YER061C] and HTD2 [YHR067W] and OAR1 [YKL055C] and ACP1 [YKL192C] and MCT1 [YOR221C] | -
fatty-acyl-ACP synthase (n-C12:0ACP) | 3 H+ + 2 NADPH + carboxyacetyl-ACP + decanoyl-ACP -> lauroyl-ACP + carbon dioxide + H2O + 2 NADP(+) | mitochondrion | - | ETR1 [YBR026C] and CEM1 [YER061C] and HTD2 [YHR067W] and OAR1 [YKL055C] and ACP1 [YKL192C] and MCT1 [YOR221C] | -
fatty-acyl-ACP synthase (n-C14:0ACP) | lauroyl-ACP + 3 H+ + 2 NADPH + carboxyacetyl-ACP -> carbon dioxide + myristoyl-ACP + H2O + 2 NADP(+) | mitochondrion | - | ETR1 [YBR026C] and CEM1 [YER061C] and HTD2 [YHR067W] and OAR1 [YKL055C] and ACP1 [YKL192C] and MCT1 [YOR221C] | -
fatty-acyl-ACP synthase (n-C16:1ACP) | 4 H+ + oxygen + myristoyl-ACP + 3 NADPH + carboxyacetyl-ACP -> carbon dioxide + cis-palmitoleoyl-ACP + 3 H2O + 3 NADP(+) | mitochondrion | - | ETR1 [YBR026C] and CEM1 [YER061C] and HTD2 [YHR067W] and OAR1 [YKL055C] and ACP1 [YKL192C] and MCT1 [YOR221C] | -
fatty-acyl-ACP synthase (n-C16:0ACP) | 3 H+ + myristoyl-ACP + 2 NADPH + carboxyacetyl-ACP -> carbon dioxide + palmitoyl-ACP + H2O + 2 NADP(+) | mitochondrion | - | ETR1 [YBR026C] and CEM1 [YER061C] and HTD2 [YHR067W] and OAR1 [YKL055C] and ACP1 [YKL192C] and MCT1 [YOR221C] | -
fatty-acyl-ACP synthase (n-C18:1ACP) | 4 H+ + oxygen + palmitoyl-ACP + 3 NADPH + carboxyacetyl-ACP -> cis-vaccenoyl-ACP + carbon dioxide + 3 NADP(+) + 3 H2O | mitochondrion | - | ETR1 [YBR026C] and CEM1 [YER061C] and HTD2 [YHR067W] and OAR1 [YKL055C] and ACP1 [YKL192C] and MCT1 [YOR221C] | -
fatty-acyl-ACP synthase (n-C18:2ACP) | 5 H+ + 2 oxygen + palmitoyl-ACP + 4 NADPH + carboxyacetyl-ACP -> carbon dioxide + 5 H2O + 4 NADP(+) + octadec-9-ynoyl-ACP | mitochondrion | - | ETR1 [YBR026C] and CEM1 [YER061C] and HTD2 [YHR067W] and OAR1 [YKL055C] and ACP1 [YKL192C] and MCT1 [YOR221C] | -
fatty-acyl-ACP synthase (n-C14:1ACP) | lauroyl-ACP + 4 H+ + oxygen + 3 NADPH + carboxyacetyl-ACP -> carbon dioxide + (Z)-tetradec-7-enoyl-ACP + 3 H2O + 3 NADP(+) | mitochondrion | - | ETR1 [YBR026C] and CEM1 [YER061C] and HTD2 [YHR067W] and OAR1 [YKL055C] and ACP1 [YKL192C] and MCT1 [YOR221C] | -
malate dehydrogenase | (S)-malate + NAD -> NADH + H+ + oxaloacetate(2-) | mitochondrion | - | MDH1 [YKL085W] | -
fumarate reductase FMN | FMNH2 + fumarate -> succinate + FMN | mitochondrion | - | OSM1 [YJR051W] | -
FMN adenylyltransferase | H+ + FMN + ATP -> FAD + diphosphate | mitochondrion | - | - | -
fumarate reductase | fumarate + FADH2 -> FAD + succinate | mitochondrion | - | OSM1 [YJR051W] or (SDH4 [YDR178W] and SDH9 [YJL045W] and SDH3 [YKL141W] and SDH2 [YLL041C]) or (SDH4 [YDR178W] and SDH3 [YKL141W] and SDH1 [YKL148C] and SDH2 [YLL041C]) | -
bicarbonate formation | H2O + carbon dioxide <-> bicarbonate + H+ | nucleus | - | - | -
bicarbonate formation | H2O + carbon dioxide <-> H+ + bicarbonate | peroxisome | - | - | -
bicarbonate formation | carbon dioxide + H2O <-> H+ + bicarbonate | cytoplasm | - | - | -
isa MIPC | mannosylinositol phosphorylceramide B' (C24) -> 0.964 mannosylinositol phosphorylceramide | endoplasmic reticulum | - | - | -
isa fatty acid | gamma-amino-gamma-cyanobutanoic acid -> 0.192 fatty acid | cell envelope | - | - | -
IPS phospholipase C | H2O + mannosylinositol phosphorylceramide B (C26) -> ceramide-2 (C26) + mannose-1D-myo-inositol 1-phosphate | endoplasmic reticulum | - | ISC1 [YER019W] | -
dihydroceramidase | ceramide-2 (C26) -> phytosphingosine + cerotic acid | endoplasmic reticulum | - | YDC1 [YPL087W] | -
dihydroceramidase | cerotic acid + sphinganine <-> ceramide-1 (C26) | endoplasmic reticulum | - | YDC1 [YPL087W] | -
ceramide-1 hydroxylase (26C) | oxygen + NADPH + ceramide-1 (C26) + H+ -> NADP(+) + ceramide-2' (C26) + H2O | endoplasmic reticulum | - | SCS7 [YMR272C] | -
microsomal beta-keto-reductase | (S)-3-hydroxypalmitoyl-CoA + NADP(+) -> NADPH + H+ + 3-oxopalmitoyl-CoA | endoplasmic reticulum | - | IFA38 [YBR159W] | -
isa acyl-CoA | 3-oxopalmitoyl-CoA -> 0.787 acyl-CoA | endoplasmic reticulum | - | - | -
1-acyl-sn-gylcerol-3-phosphate acyltransferase | 1-acyl-sn-glycerol 3-phosphate + acyl-CoA <-> coenzyme A + phosphatidate + 4 H+ | endoplasmic reticulum | - | ALE1 [YOR175C] | -
CDP-diacylglycerol synthase | CTP + phosphatidate + H+ <-> CDP-diacylglycerol + diphosphate | endoplasmic reticulum | - | CDS1 [YBR029C] | -
phosphatidylserine synthase | L-serine + CDP-diacylglycerol <-> CMP + phosphatidyl-L-serine + 2 H+ | endoplasmic reticulum | - | CHO1 [YER026C] | -
glycerol-3-phosphate/dihydroxyacetone phosphate acyltransferase | glycerol 3-phosphate + acyl-CoA -> coenzyme A + 2 H+ + 1-acyl-sn-glycerol 3-phosphate | endoplasmic reticulum | - | SCT1 [YBL011W] or GPT2 [YKR067W] | -
glycerol-3-phosphate/dihydroxyacetone phosphate acyltransferase | dihydroxyacetone phosphate + acyl-CoA -> coenzyme A + acylglycerone phosphate | endoplasmic reticulum | - | SCT1 [YBL011W] or GPT2 [YKR067W] | -
microsomal beta-keto-reductase | 3-hydroxyoctadecanoyl-CoA + NADP(+) -> NADPH + 3-oxooctadecanoyl-CoA + H+ | endoplasmic reticulum | - | IFA38 [YBR159W] | -
isa acyl-CoA | 3-oxooctadecanoyl-CoA -> 0.83 acyl-CoA | endoplasmic reticulum | - | - | -
microsomal beta-keto-reductase | (S)-3-hydroxytetradecanoyl-CoA + NADP(+) -> 3-oxotetradecanoyl-CoA + NADPH + H+ | endoplasmic reticulum | - | IFA38 [YBR159W] | -
isa acyl-CoA | 3-oxotetradecanoyl-CoA -> 0.745 acyl-CoA | endoplasmic reticulum | - | - | -
microsomal beta-keto-reductase | 3-oxoicosanoyl-CoA + H+ + NADPH <-> NADP(+) + 3-hydroxyicosanoyl-CoA | endoplasmic reticulum | - | IFA38 [YBR159W] | -
microsomal beta-keto-reductase | H+ + 3-oxodocosanoyl-CoA + NADPH <-> 3-hydroxydocosanoyl-CoA + NADP(+) | endoplasmic reticulum | - | IFA38 [YBR159W] | -
microsomal beta-keto-reductase | 3-oxotetracosanoyl-CoA + H+ + NADPH <-> NADP(+) + 3-hydroxytetracosanoyl-CoA | endoplasmic reticulum | - | IFA38 [YBR159W] | -
microsomal beta-keto-reductase | NADP(+) + (S)-3-hydroxyhexacosanoyl-CoA -> NADPH + 3-oxohexacosanoyl-CoA + H+ | endoplasmic reticulum | - | IFA38 [YBR159W] | -
isa acyl-CoA | 3-oxohexacosanoyl-CoA -> acyl-CoA | endoplasmic reticulum | - | - | -
ceramide-1 hydroxylase (26C) | oxygen + NADPH + ceramide-1 (C26) + H+ -> NADP(+) + ceramide-2 (C26) + H2O | endoplasmic reticulum | - | SUR2 [YDR297W] | -
ceramide-3 synthase (26C) | oxygen + NADPH + ceramide-2 (C26) + H+ -> NADP(+) + H2O + ceramide-3 (C26) | endoplasmic reticulum | - | SCS7 [YMR272C] | -
ceramide-4 synthase (26C) | oxygen + NADPH + ceramide-3 (C26) + H+ -> NADP(+) + ceramide-4 (C26) + H2O | endoplasmic reticulum | - | SCS7 [YMR272C] | -
phytoceramidase | phytosphingosine + cerotic acid -> ceramide-2 (C26) | endoplasmic reticulum | - | YPC1 [YBR183W] | -
sphingolipid long chain base kinase (phytosphingosine) | phytosphingosine + ATP -> ADP + H+ + phytosphingosine 1-phosphate | endoplasmic reticulum | - | LCB5 [YLR260W] or LCB4 [YOR171C] | -
sphingoid base-phosphate phosphatase (phytosphingosine 1-phosphate) | phytosphingosine 1-phosphate + H2O -> phytosphingosine + phosphate | endoplasmic reticulum | - | LCB3 [YJL134W] or YSR3 [YKR053C] | -
ceramide-2 synthase (24C) | phytosphingosine + tetracosanoyl-CoA -> coenzyme A + ceramide-2 (C24) + H+ | endoplasmic reticulum | - | (LAG1 [YHL003C] and LIP1 [YMR298W]) or (LAC1 [YKL008C] and LIP1 [YMR298W]) | -
dihydroceramidase | ceramide-2 (C24) -> phytosphingosine + lignoceric acid | endoplasmic reticulum | - | YDC1 [YPL087W] | -
dihydroceramidase | lignoceric acid + sphinganine <-> ceramide-1 (C24) | endoplasmic reticulum | - | YDC1 [YPL087W] | -
ceramide-1 hydroxylase (24C) | ceramide-1 (C24) + oxygen + NADPH + H+ -> ceramide-2' (C24) + H2O + NADP(+) | endoplasmic reticulum | - | SCS7 [YMR272C] | -
ceramide-1 hydroxylase (24C) | ceramide-1 (C24) + oxygen + NADPH + H+ -> NADP(+) + H2O + ceramide-2 (C24) | endoplasmic reticulum | - | SUR2 [YDR297W] | -
ceramide-3 synthase (24C) | oxygen + NADPH + ceramide-2 (C24) + H+ -> NADP(+) + ceramide-3 (C24) + H2O | endoplasmic reticulum | - | SCS7 [YMR272C] | -
ceramide-4 synthase (24C) | oxygen + NADPH + ceramide-3 (C24) + H+ -> ceramide-4 (C24) + H2O + NADP(+) | endoplasmic reticulum | - | SCS7 [YMR272C] | -
isa fatty acid | lignoceric acid -> 0.923 fatty acid | endoplasmic reticulum | - | - | -
phytoceramidase | phytosphingosine + lignoceric acid -> ceramide-2 (C24) | endoplasmic reticulum | - | YPC1 [YBR183W] | -
ceramide-2 synthase (26C) | hexacosanoyl-CoA + phytosphingosine -> coenzyme A + ceramide-2 (C26) + H+ | endoplasmic reticulum | - | (LAG1 [YHL003C] and LIP1 [YMR298W]) or (LAC1 [YKL008C] and LIP1 [YMR298W]) | -
Phytosphingosine phosphate lyase | phytosphingosine 1-phosphate -> 2-hydroxyhexadecanal + O-phosphoethanolamine | endoplasmic reticulum | - | DPL1 [YDR294C] | -
isa fatty acid | laurate -> 0.462 fatty acid | cell envelope | - | - | -
IPS phospholipase C | mannosylinositol phosphorylceramide B (C24) + H2O -> mannose-1D-myo-inositol 1-phosphate + ceramide-2 (C24) | endoplasmic reticulum | - | ISC1 [YER019W] | -
porphobilinogen synthase | 2 5-aminolevulinate -> 2 H2O + H+ + porphobilinogen | cytoplasm | - | HEM2 [YGL040C] | -
hydroxymethylbilane synthase | H2O + 4 porphobilinogen -> 4 ammonium + preuroporphyrinogen | cytoplasm | - | HEM3 [YDL205C] | -
uroporphyrinogen-III synthase | preuroporphyrinogen -> H2O + uroporphyrinogen III | cytoplasm | - | HEM4 [YOR278W] | -
uroporphyrinogen decarboxylase (uroporphyrinogen III) | 4 H+ + uroporphyrinogen III -> coproporphyrinogen III + 4 carbon dioxide | cytoplasm | - | HEM12 [YDR047W] | -
coproporphyrinogen oxidase (O2 required) | coproporphyrinogen III + oxygen + 2 H+ -> protoporphyrinogen + 2 carbon dioxide + 2 H2O | cytoplasm | - | HEM13 [YDR044W] | -
polyphosphatidylinositol phosphatase | 1-phosphatidyl-1D-myo-inositol 3,5-bisphosphate + H2O -> 1-phosphatidyl-1D-myo-inositol 3-phosphate + 2 H+ + phosphate | cytoplasm | - | INP52 [YNL106C] or INP53 [YOR109W] | -
phosphatidylinositol 3-phosphate phosphatase | 1-phosphatidyl-1D-myo-inositol 3-phosphate + H2O <-> phosphate + 2 H+ + 1-phosphatidyl-1D-myo-inositol | cytoplasm | - | YMR1 [YJR110W] or INP52 [YNL106C] or INP53 [YOR109W] | -
polyphosphatidylinositol phosphatase | 1-phosphatidyl-1D-myo-inositol 4-phosphate + H2O <-> phosphate + 1-phosphatidyl-1D-myo-inositol + 2 H+ | cytoplasm | - | INP52 [YNL106C] or INP53 [YOR109W] | -
type II phosphatidylinositol 4-kinase | 1-phosphatidyl-1D-myo-inositol + H+ + ATP -> ADP + 1-phosphatidyl-1D-myo-inositol 4-phosphate | cytoplasm | - | LSB6 [YJL100W] | -
hydroxyacylglutathione hydrolase | (R)-S-lactoylglutathione + H2O -> (R)-lactate + H+ + glutathione | mitochondrion | - | GLO4 [YOR040W] | -
(R)-lactate:ferricytochrome-c 2-oxidoreductase | (R)-lactate + 2 ferricytochrome c -> 2 ferrocytochrome c + pyruvate | mitochondrion | - | (DLD2 [YDL178W] and CYC7 [YEL039C]) or (DLD2 [YDL178W] and CYC1 [YJR048W]) | -
ferrocytochrome-c:hydrogen-peroxide oxidoreductase | 2 ferrocytochrome c + hydrogen peroxide -> 2 ferricytochrome c + 2 H2O | mitochondrion | - | (CYC7 [YEL039C] and CCP1 [YKR066C]) or (CYC1 [YJR048W] and CCP1 [YKR066C]) | -
glutathione peroxidase, mitochondria | hydrogen peroxide + 2 glutathione <-> glutathione disulfide + 2 H2O | mitochondrion | - | GRX5 [YPL059W] | -
glutathione oxidoreductase | H+ + glutathione disulfide + NADPH -> 2 glutathione + NADP(+) | mitochondrion | - | GRX5 [YPL059W] and GLR1 [YPL091W] | -
IPS phospholipase C | inositol-P-ceramide D (C24) + H2O -> 1D-myo-inositol 1-phosphate + ceramide-4 (C24) | endoplasmic reticulum | - | ISC1 [YER019W] | -
IPS phospholipase C | inositol-P-ceramide D (C26) + H2O -> 1D-myo-inositol 1-phosphate + ceramide-4 (C26) | endoplasmic reticulum | - | ISC1 [YER019W] | -
IPS phospholipase C | inositol-P-ceramide C (C24) + H2O -> ceramide-3 (C24) + 1D-myo-inositol 1-phosphate | endoplasmic reticulum | - | ISC1 [YER019W] | -
IPS phospholipase C | H2O + inositol-P-ceramide C (C26) -> 1D-myo-inositol 1-phosphate + ceramide-3 (C26) | endoplasmic reticulum | - | ISC1 [YER019W] | -
IPS phospholipase C | mannosylinositol phosphorylceramide D (C26) + H2O -> mannose-1D-myo-inositol 1-phosphate + ceramide-4 (C26) | endoplasmic reticulum | - | ISC1 [YER019W] | -
IPS phospholipase C | inositol-P-ceramide B (C24) + H2O -> 1D-myo-inositol 1-phosphate + ceramide-2 (C24) | endoplasmic reticulum | - | ISC1 [YER019W] | -
hydrogen peroxide reductase (thioredoxin) | TRX1 + hydrogen peroxide -> YLR043C disulphide + 2 H2O | peroxisome | - | (TRX2 [YGR209C] and AHP1 [YLR109W]) or (TRX1 [YLR043C] and AHP1 [YLR109W]) | -
IPS phospholipase C | inositol-P-ceramide C (C26) + H2O -> 1D-myo-inositol 3-phosphate + ceramide-3 (C26) | mitochondrion | - | ISC1 [YER019W] | -
nucleoside diphosphatase | H2O + GDP -> phosphate + H+ + GMP | cytoplasm | - | YND1 [YER005W] | -
IPS phospholipase C | inositol-P-ceramide B (C26) + H2O -> 1D-myo-inositol 3-phosphate + ceramide-2 (C26) | mitochondrion | - | ISC1 [YER019W] | -
IPS phospholipase C | inositol-P-ceramide B (C24) + H2O -> ceramide-2 (C24) + 1D-myo-inositol 3-phosphate | mitochondrion | - | ISC1 [YER019W] | -
IPS phospholipase C | mannosylinositol phosphorylceramide A (C26) + H2O -> mannose-1D-myo-inositol 1-phosphate + ceramide-1 (C26) | mitochondrion | - | ISC1 [YER019W] | -
IPS phospholipase C | mannosylinositol phosphorylceramide A (C24) + H2O -> ceramide-1 (C24) + mannose-1D-myo-inositol 1-phosphate | mitochondrion | - | ISC1 [YER019W] | -
IPS phospholipase C | inositol-P-ceramide D (C26) + H2O -> ceramide-4 (C26) + 1D-myo-inositol 3-phosphate | mitochondrion | - | ISC1 [YER019W] | -
IPS phospholipase C | inositol-P-ceramide D (C24) + H2O -> 1D-myo-inositol 3-phosphate + ceramide-4 (C24) | mitochondrion | - | ISC1 [YER019W] | -
IPS phospholipase C | mannosylinositol phosphorylceramide B' (C26) + H2O -> ceramide-2' (C26) + mannose-1D-myo-inositol 1-phosphate | mitochondrion | - | ISC1 [YER019W] | -
nicotinamide-nucleotide adenylyltransferase | H+ + ATP + NMN -> diphosphate + NAD | nucleus | - | NMA2 [YGR010W] or NMA1 [YLR328W] | -
nicotinate-nucleotide diphosphorylase (carboxylating) | quinolinate(2-) + PRPP + 2 H+ -> carbon dioxide + diphosphate + nicotinic acid D-ribonucleotide | cytoplasm | - | BNA6 [YFR047C] | -
nicotinate-nucleotide adenylyltransferase | H+ + ATP + nicotinic acid D-ribonucleotide -> diphosphate + deamido-NAD(+) | cytoplasm | - | NMA2 [YGR010W] or NMA1 [YLR328W] | -
NAD synthase (nh3) | deamido-NAD(+) + ammonium + ATP -> H+ + AMP + diphosphate + NAD | cytoplasm | - | QNS1 [YHR074W] | -
nicotinate-nucleotide diphosphorylase (carboxylating) | 2 H+ + PRPP + quinolinate(2-) -> carbon dioxide + diphosphate + nicotinic acid D-ribonucleotide | mitochondrion | - | BNA6 [YFR047C] | -
IPS phospholipase C | H2O + inositol phosphomannosylinositol phosphoceramide A (C26) -> ceramide-1 (C26) + mannose-(1D-myo-inositol 1-phosphate)2 | endoplasmic reticulum | - | ISC1 [YER019W] | -
ADP-ribose 2,3-cyclic phosphodiesterase | H2O + H+ + 2',3'-cyclic AMP -> adenosine 2'-phosphate | cytoplasm | - | CPD1 [YGR247W] | -
isa fatty acid | gamma-aminobutyrate -> 0.154 fatty acid | extracellular | - | - | -
phospholipase B | fatty acid + H+ + sn-glycero-3-phosphocholine <-> 1-acylglycerophosphocholine + H2O | extracellular | - | PLB2 [YMR006C] or PLB3 [YOL011W] | -
IPS phospholipase C | inositol phosphomannosylinositol phosphoceramide A (C24) + H2O -> ceramide-1 (C24) + mannose-(1D-myo-inositol 1-phosphate)2 | endoplasmic reticulum | - | ISC1 [YER019W] | -
squalene epoxidase (NAD) | NADH + oxygen + squalene + H+ -> H2O + NAD + (S)-2,3-epoxysqualene | endoplasmic reticulum | - | (ERG1 [YGR175C] and CBR1 [YIL043C] and CYB5 [YNL111C]) or (ERG1 [YGR175C] and MCR1 [YKL150W] and CYB5 [YNL111C]) | -
isa IPC | inositol-P-ceramide B (C24) -> 0.96 inositol-P-ceramide | mitochondrion | - | - | -
isa complex sphingolipid | inositol-P-ceramide -> 0.806 complex sphingolipid | mitochondrion | - | - | -
isa IPC | inositol-P-ceramide A (C26) -> inositol-P-ceramide | mitochondrion | - | - | -
isa IPC | inositol-P-ceramide D (C24) -> 0.96 inositol-P-ceramide | mitochondrion | - | - | -
isa IPC | inositol-P-ceramide C (C24) -> 0.96 inositol-P-ceramide | mitochondrion | - | - | -
isa IPC | inositol-P-ceramide B' (C26) -> inositol-P-ceramide | mitochondrion | - | - | -
isa IPC | inositol-P-ceramide A (C24) -> 0.96 inositol-P-ceramide | mitochondrion | - | - | -
isa IPC | inositol-P-ceramide C (C26) -> inositol-P-ceramide | mitochondrion | - | - | -
3-isopropylmalate dehydrogenase | (2R,3S)-3-isopropylmalate + NAD -> H+ + NADH + (2S)-2-isopropyl-3-oxosuccinate(2-) | cytoplasm | - | LEU2 [YCL018W] | -
2-oxo-4-methyl-3-carboxypentanoate decarboxylation | H+ + (2S)-2-isopropyl-3-oxosuccinate(2-) -> 4-methyl-2-oxopentanoate + carbon dioxide | cytoplasm | - | BAT2 [YJR148W] | -
3-isopropylmalate dehydratase | (2R,3S)-3-isopropylmalate <-> 2-isopropylmaleic acid + H2O | cytoplasm | - | LEU1 [YGL009C] | -
isa fatty acid | (S)-3-methyl-2-oxopentanoate -> 0.231 fatty acid | endoplasmic reticulum | - | - | -
UMP kinase | ATP + UMP <-> ADP + UDP | nucleus | - | URA6 [YKL024C] | -
isa acyl-CoA | trans-hexacos-2-enoyl-CoA -> acyl-CoA | lipid particle | - | - | -
1-acyl-sn-gylcerol-3-phosphate acyltransferase | 1-acyl-sn-glycerol 3-phosphate + acyl-CoA -> 4 H+ + coenzyme A + phosphatidate | lipid particle | - | ELO2 [YCR034W] or SLC1 [YDL052C] | -
glycerol-3-phosphate/dihydroxyacetone phosphate acyltransferase | acyl-CoA + dihydroxyacetone phosphate -> acylglycerone phosphate + coenzyme A | lipid particle | - | GPT2 [YKR067W] | -
glycerol-3-phosphate/dihydroxyacetone phosphate acyltransferase | glycerol 3-phosphate + acyl-CoA -> 2 H+ + 1-acyl-sn-glycerol 3-phosphate + coenzyme A | lipid particle | - | GPT2 [YKR067W] | -
diacylglycerol acyltransferase | diglyceride + acyl-CoA <-> 4 H+ + coenzyme A + triglyceride | lipid particle | - | DGA1 [YOR245C] | -
isa acyl-CoA | hexadec-2-enoyl-CoA -> 0.787 acyl-CoA | lipid particle | - | - | -
isa acyl-CoA | trans-octadec-2-enoyl-CoA -> 0.83 acyl-CoA | lipid particle | - | - | -
isa acyl-CoA | trans-tetradec-2-enoyl-CoA -> 0.745 acyl-CoA | lipid particle | - | - | -
isa acyl-CoA | palmitoleoyl-CoA -> 0.787 acyl-CoA | endoplasmic reticulum | - | - | -
4-amino-5-hydroxymethyl-2-methylpyrimidine synthetase | 5'-phosphoribosyl-5-aminoimidazole + 2 H+ -> phosphate + 4-amino-5-hydroxymethyl-2-methylpyrimidine + glycolaldehyde | cytoplasm | - | - | -
isa fatty acid | decanoate -> 0.385 fatty acid | cell envelope | - | - | -
isa acyl-CoA | (S)-3-hydroxyhexacosanoyl-CoA -> acyl-CoA | endoplasmic reticulum | - | - | -
isa acyl-CoA | (S)-3-hydroxypalmitoyl-CoA -> 0.787 acyl-CoA | endoplasmic reticulum | - | - | -
isa acyl-CoA | (S)-3-hydroxydecanoyl-CoA -> 0.66 acyl-CoA | endoplasmic reticulum | - | - | -
isa acyl-CoA | (S)-3-hydroxylauroyl-CoA -> 0.702 acyl-CoA | endoplasmic reticulum | - | - | -
isa acyl-CoA | 3-oxodecanoyl-CoA -> 0.66 acyl-CoA | endoplasmic reticulum | - | - | -
isa acyl-CoA | 3-oxolauroyl-CoA -> 0.702 acyl-CoA | endoplasmic reticulum | - | - | -
isa acyl-CoA | 3-hydroxyoctadecanoyl-CoA -> 0.83 acyl-CoA | endoplasmic reticulum | - | - | -
isa acyl-CoA | (S)-3-hydroxytetradecanoyl-CoA -> 0.745 acyl-CoA | endoplasmic reticulum | - | - | -
isa fatty acid | myristate -> 0.538 fatty acid | lipid particle | - | - | -
isa M(IP)2C | inositol phosphomannosylinositol phosphoceramide C (C24) -> 0.968 inositol phosphomannosylinositol phosphoceramide | mitochondrion | - | - | -
isa complex sphingolipid | inositol phosphomannosylinositol phosphoceramide -> complex sphingolipid | mitochondrion | - | - | -
isa M(IP)2C | inositol phosphomannosylinositol phosphoceramide B (C26) -> inositol phosphomannosylinositol phosphoceramide | mitochondrion | - | - | -
isa M(IP)2C | inositol phosphomannosylinositol phosphoceramide D (C24) -> 0.968 inositol phosphomannosylinositol phosphoceramide | mitochondrion | - | - | -
isa M(IP)2C | inositol phosphomannosylinositol phosphoceramide C (C26) -> inositol phosphomannosylinositol phosphoceramide | mitochondrion | - | - | -
isa M(IP)2C | inositol phosphomannosylinositol phosphoceramide B' (C24) -> 0.968 inositol phosphomannosylinositol phosphoceramide | mitochondrion | - | - | -
isa M(IP)2C | inositol phosphomannosylinositol phosphoceramide A (C26) -> inositol phosphomannosylinositol phosphoceramide | mitochondrion | - | - | -
isa M(IP)2C | inositol phosphomannosylinositol phosphoceramide B (C24) -> 0.968 inositol phosphomannosylinositol phosphoceramide | mitochondrion | - | - | -
isa M(IP)2C | inositol phosphomannosylinositol phosphoceramide B' (C26) -> inositol phosphomannosylinositol phosphoceramide | mitochondrion | - | - | -
isa M(IP)2C | inositol phosphomannosylinositol phosphoceramide D (C26) -> inositol phosphomannosylinositol phosphoceramide | mitochondrion | - | - | -
CMP nucleosidase | CMP + H2O -> cytosine + ribose-5-phosphate | cytoplasm | - | - | -
cytosine deaminase | H+ + H2O + cytosine -> ammonium + uracil | cytoplasm | - | FCY1 [YPR062W] | -
NAD nucleosidase nuclear | H2O + NAD <-> H+ + ADP-ribose + nicotinamide | nucleus | - | SIR2 [YDL042C] or HST4 [YDR191W] or HST1 [YOL068C] or HST3 [YOR025W] or HST2 [YPL015C] | -
NADH kinase | ATP + NADH -> ADP + H+ + NADPH | cytoplasm | - | YEF1 [YEL041W] or UTR1 [YJR049C] | -
3-(4-hydroxyphenyl-)lactate formation | NADH + H+ + 3-(4-hydroxyphenyl)pyruvate -> 3-(4-hydroxyphenyl)lactate + NAD | mitochondrion | - | - | -
4-hydroxycinnamate formation | 3-(4-hydroxyphenyl)lactate -> trans-4-coumarate + H2O | mitochondrion | - | - | -
coumaroyl-CoA formation | coenzyme A + trans-4-coumarate + ATP -> AMP + diphosphate + 4-coumaroyl-CoA | mitochondrion | - | - | -
4-hydroxybenzoyl-CoA formation | coenzyme A + H2O + NAD + 4-coumaroyl-CoA -> H+ + acetyl-CoA + NADH + 4-hydroxybenzoyl-CoA | mitochondrion | - | - | -
4-hydroxybenzoate formation | 4-hydroxybenzoyl-CoA + H2O -> coenzyme A + H+ + 4-hydroxybenzoate | mitochondrion | - | - | -